SRR9205666.asm1 (Gibbons-Lab/2021_microbiome_course_data): Fatty acid synthesis
Organism: an organism or community that the file does not name
4 reactions and 7 genes.
The model file names no subsystems; reactions are grouped by the subsystem or pathway that their identifiers have in BiGG, VMH, KEGG or MetaCyc, so a group may be only a fragment of its pathway.

1. Fatty acid biosynthesis (n-C14:1) (FASC141ACP)
   Dodecanoyl-ACP (n-C12:0ACP) + 2 H+ + Malonyl-[acyl-carrier protein] + NADPH => Acyl carrier protein + CO2 + H2O + NADP+ + Cis-tetradec-7-enoyl-[acyl-carrier protein] (n-C14:1)  (cytosol)
   Genes: (k141_23_12 and k141_25_172 and k141_4_94 and k141_97_98) or (k141_25_172 and k141_42_36 and k141_4_94 and k141_97_98)

2. B-ketoacyl synthetase (octadecanoate) (KAS13), EC 2.3.1.41
   Acetyl-CoA + 23 H+ + 8 Malonyl CoA + 16 NADPH => 8 CO2 + 9 CoA + 7 H2O + 16 NADP+ + Octadecanoate (n-C18:0)  (cytosol)
   Genes: (k141_23_12 and k141_23_56 and k141_25_172 and k141_4_94) or (k141_18_59 and k141_23_12 and k141_23_56 and k141_25_172 and k141_4_94)

3. B-ketoacyl synthetase (n-C18:1) (KAS17)
   Acetyl-CoA + 22 H+ + 8 Malonyl CoA + 15 NADPH => 8 CO2 + 9 CoA + 7 H2O + 15 NADP+ + Octadecenoate (n-C18:1)  (cytosol)
   Genes: (k141_23_12 and k141_23_56 and k141_25_172 and k141_4_94) or (k141_18_59 and k141_23_12 and k141_23_56 and k141_25_172 and k141_4_94)

4. B-ketoacyl synthetase (n-C16:1) (KAS7)
   Acetyl-CoA + 19 H+ + 7 Malonyl CoA + 13 NADPH => 7 CO2 + 8 CoA + 6 H2O + Hexadecenoate (n-C16:1) + 13 NADP+  (cytosol)
   Genes: (k141_23_12 and k141_23_56 and k141_25_172 and k141_4_94) or (k141_18_59 and k141_23_12 and k141_23_56 and k141_25_172 and k141_4_94)

Genes: k141_23_12, k141_25_172, k141_4_94, k141_97_98, k141_42_36, k141_23_56, k141_18_59